One subsystem of manualGapfilling (sysbiolux/ISB705MetabolicNetworkModeling), a genome-scale metabolic model of Arabidopsis thaliana: 15 reactions and 32 genes.

- CoA + NAD+ + Pyruvate_p => Acetyl-CoA + CO2_p + NADH in the unknownCompartment6. pyruvate dehydrogenase E1 component alpha subunit, chloroplast, encoded by EMB3003 or mtLPD1 or AT1G54220 or AT3G13930 or LPD1 or mtLPD2 or LTA3 or AT4G16155. GENE_LIST: AT1G34430 AT1G48030 AT1G54220 AT3G13930 AT3G16950 AT3G17240 AT3G52200 AT4G16155
Gene Name:
Enzyme Name: pyruvate dehydrogenase E1 component alpha subunit, chloroplast
EC: 1.8.1.4 2.3.1.12
- CoA_m + NAD+ + Pyruvate_m => Acetyl-CoA + CO2_m + NADH in the unknownCompartment5. pyruvate dehydrogenase E1 component alpha subunit, mitochondrial, putative, encoded by PDH-E1 ALPHA or IAR4 or PDH-E1 BETA or E1 ALPHA or AT2G34590 or MAB1 or EMB3003 or mtLPD1 or AT1G54220 or AT3G13930 or LPD1 or mtLPD2 or LTA3 or AT4G16155. GENE_LIST: AT1G01090 AT1G24180 AT1G30120 AT1G34430 AT1G48030 AT1G54220 AT1G59900 AT2G34590 AT3G13930 AT3G16950 AT3G17240 AT3G52200 AT4G16155 AT5G50850
Gene Name:
Enzyme Name: dihydrolipoamide S-acetyltransferase, putative dihydrolipoamide dehydrogenase 1, mitochondrial / lipoamide dehydrogenase 1 (MTLPD1) pyruvate dehydrogenase E1 component alpha subunit, mitochondrial, putative
EC: 1.2.4.1 1.8.1.4 2.3.1.12
- L-Glutamate_m + Oxaloacetate_m <=> 2-Oxoglutarate_m + L-Aspartate_m in the unknownCompartment5. aspartate aminotransferase, mitochondrial / transaminase A (ASP1), encoded by ASP4 or ASP1 or ASP5 or ASP3 or ASP2. GENE_LIST: AT1G62800 AT2G30970 AT4G31990 AT5G11520 AT5G19550
Gene Name:
Enzyme Name: aspartate aminotransferase, mitochondrial / transaminase A (ASP1)
EC: 2.6.1.1
- ATP_c + L-Alanine_c + tRNA(Ala)_c => AMP_c + L-Alanyl-tRNA_c + Pyrophosphate_c in the unknownCompartment3. aminoacyl-tRNA synthetase family protein, encoded by ALATS. GENE_LIST: AT1G50200
Gene Name:
Enzyme Name: aminoacyl-tRNA synthetase family protein
EC: 6.1.1.7
- 2-Oxoglutarate_c + L-Alanine_c <=> L-Glutamate_c + Pyruvate_c in the unknownCompartment3. alanine aminotransferase, putative, encoded by AOAT2. GENE_LIST: AT1G70580
Gene Name:
Enzyme Name: alanine aminotransferase, putative glutamate:glyoxylate aminotransferase 1 (GGT1)
EC: 2.6.1.2
- L-Glutamate_c + Oxaloacetate_c <=> 2-Oxoglutarate_c + L-Aspartate_c in the unknownCompartment3. aspartate aminotransferase, cytoplasmic isozyme 2 / transaminase A (ASP4), encoded by ASP4 or ASP1 or ASP5 or ASP3 or ASP2. GENE_LIST: AT1G62800 AT2G30970 AT4G31990 AT5G11520 AT5G19550
Gene Name:
Enzyme Name: aspartate aminotransferase, cytoplasmic isozyme 2 / transaminase A (ASP4)
EC: 2.6.1.1
- L-Aspartate_c => CO2_c + beta-Alanine in the unknownCompartment3. glutamate decarboxylase 2 (GAD 2), no gene assigned. GENE_LIST:
Gene Name:
Enzyme Name: glutamate decarboxylase 2 (GAD 2)
EC: 4.1.1.11
- ATP_c + H2O_c + L-Aspartate_c + L-Glutamine_c => AMP_c + L-Asparagine + L-Glutamate_c + Pyrophosphate_c in the unknownCompartment3. asparagine synthetase 1 [glutamine-hydrolyzing] / glutamine-dependent asparagine synthetase 1 (ASN1), encoded by ASN1 or ASN3 or ASN2. GENE_LIST: AT3G47340 AT5G10240 AT5G65010
Gene Name:
Enzyme Name: asparagine synthetase 1 [glutamine-hydrolyzing] / glutamine-dependent asparagine synthetase 1 (ASN1)
EC: 6.3.5.4
- H2O_c + L-Asparagine => L-Aspartate_c + NH3_c in the unknownCompartment3. asparaginase, no gene assigned. GENE_LIST:
Gene Name:
Enzyme Name: asparaginase
EC: 3.5.1.38
- GTP_c + IMP + L-Aspartate_c => GDP + N6-(1,2-Dicarboxyethyl)-AMP + Orthophosphate_c in the unknownCompartment3. adenylosuccinate synthetase (ADSS), no gene assigned. GENE_LIST:
Gene Name:
Enzyme Name: adenylosuccinate synthetase (ADSS)
EC: 6.3.4.4
- N6-(1,2-Dicarboxyethyl)-AMP => AMP_c + Fumarate in the unknownCompartment3. adenylosuccinate lyase, putative / adenylosuccinase, putative, encoded by AT1G36280 or AT4G18440. GENE_LIST: AT1G36280 AT4G18440
Gene Name:
Enzyme Name: adenylosuccinate lyase, putative / adenylosuccinase, putative
EC: 4.3.2.2
- ATP_c + L-Aspartate_c + L-Citrulline_c => AMP_c + N-(L-Arginino)succinate + Pyrophosphate_c in the unknownCompartment3. arginosuccinate synthase family, encoded by AT4G24830. GENE_LIST: AT4G24830
Gene Name:
Enzyme Name: arginosuccinate synthase family
EC: 6.3.4.5
- N-(L-Arginino)succinate => Fumarate + L-Arginine in the unknownCompartment3. argininosuccinate lyase (AtArgH), encoded by AT5G10920. GENE_LIST: AT5G10920
Gene Name:
Enzyme Name: argininosuccinate lyase (AtArgH)
EC: 4.3.2.1
- ATP_c + L-Aspartate_c + tRNA(Asn)_c => AMP_c + L-Aspartyl-tRNA(Asn)_c + Pyrophosphate_c in the unknownCompartment3. aspartyl-tRNA synthetase, putative / aspartate--tRNA ligase, putative, no gene assigned. GENE_LIST:
Gene Name:
Enzyme Name: aspartyl-tRNA synthetase, putative / aspartate--tRNA ligase, putative
EC: 6.1.1.23
- ATP_c + L-Asparagine + tRNA(Asn)_c => AMP_c + L-Asparaginyl-tRNA(Asn)_c + Pyrophosphate_c in the unknownCompartment3. asparaginyl-tRNA synthetase, cytoplasmic, putative / asparagine-tRNA ligase, putative, encoded by SYNC3 or NS2 or NS1 or SYNC1. GENE_LIST: AT1G70980 AT3G07420 AT4G17300 AT5G56680
Gene Name:
Enzyme Name: asparaginyl-tRNA synthetase, cytoplasmic, putative / asparagine-tRNA ligase, putative
EC: 6.1.1.22

Subsystem: Alanine and aspartate metabolism